A KEGG organism pathway
Organism: Methanosarcina siciliae T4/M (Prokaryotes > Archaea > Methanobacteriota > Methanosarcina)
Genes are placed on KEGG's reference pathway by orthology. The organism may not use every step.

## Interactions and regulation (reference wiring, genes placed by orthology)
MSSIT_2506 [iscS]/MSSIT_0719 [iscS]/MSSIT_2343 [iscS] activates MSSIT_0721 [tusA].
MSSIT_3559 [moaD]/MSSIT_1179 [moaD] binds MSSIT_0212 [moeB].
MSSIT_3559 [moaD]/MSSIT_1179 [moaD] activates MSSIT_1822 [MOCS2B].
MSSIT_2506 [iscS]/MSSIT_0719 [iscS]/MSSIT_2343 [iscS] activates MSSIT_0212 [moeB].
MSSIT_2506 [iscS]/MSSIT_0719 [iscS]/MSSIT_2343 [iscS] activates MSSIT_1532 [thiI].

## Genes
MSSIT_2506: Cysteine desulfurase [K04487; EC 2.8.1.7]
MSSIT_0719: Homocysteine desulfhydrase [K04487; EC 2.8.1.7]
MSSIT_2343: Cysteine desulfurase [K04487; EC 2.8.1.7]
MSSIT_0721: hypothetical protein [K04085; EC 2.8.1.-]
MSSIT_1822: Molybdopterin-guanine dinucleotide biosynthesis protein MobB [K03635; EC 2.8.1.12]
MSSIT_0075: Molybdenum cofactor biosynthesis protein MoaA [K03639; EC 4.1.99.22]
MSSIT_3559: Molybdopterin converting factor small subunit [K03636]
MSSIT_1179: Ubiquitin-like small archaeal modifier protein SAMP1 [K03636]
MSSIT_0212: Dinucleotide-utilizing enzymes involved in molybdopterin and thiamine biosynthesis family 2 [K21029; EC 2.7.7.80]
MSSIT_2879: Molybdenum cofactor biosynthesis enzyme [K03637; EC 4.6.1.17]
MSSIT_0155: Molybdenum cofactor biosynthesis protein MoaB [K03638; EC 2.7.7.75]
MSSIT_1532: tRNA S(4)U 4-thiouridine synthase (former ThiI) [K03151; EC 2.8.1.4]
MSSIT_1273: Ubiquitin-like small archaeal modifier protein SAMP2 [K03154]

Name of this pathway: Sulfur relay system - Methanosarcina siciliae T4/M
KEGG pathway msw04122
Class: Genetic Information Processing > Folding, sorting and degradation

Ubiquitin and ubiquitin-like proteins (Ubls) are signalling messengers that control many cellular functions, such as cell proliferation, apoptosis, and DNA repair. It is suggested that Ub-protein modification evolved from prokaryotic sulfurtransfer systems. Molybdenum cofactor (Moco) and thiamin are sulfur-containing cofactors whose biosynthesis includes a key sulfur transfer step that uses unique sulfur carrier proteins, MoaD and ThiS. Ubiquitin, MoaD, and ThiS are all structurally related proteins whose C-termini are activated through adenylation by homologous E1-like enzymes. s2T biosynthesis may share similar chemistry with Moco and thiamin synthesis. In Saccharomyces cerevisiae, Urm1 and Uba4 function as part of a ubl protein conjugation system, though they have sequence homology to bacterial sulfur-transfer enzymes and the ability to function in sulfur transfer.
